ABC transporters - Burkholderia cenocepacia HI2424
KEGG pathway bch02010
Organism: Burkholderia cenocepacia HI2424 (Prokaryotes > Bacteria > Betaproteobacteria > Burkholderia)
Genes are placed on KEGG's reference pathway by orthology. The organism may not use every step.
Class: Environmental Information Processing > Membrane transport

The ATP-binding cassette (ABC) transporters form one of the largest known protein families, and are widespread in bacteria, archaea, and eukaryotes. They couple ATP hydrolysis to active transport of a wide variety of substrates such as ions, sugars, lipids, sterols, peptides, proteins, and drugs. The structure of a prokaryotic ABC transporter usually consists of three components; typically two integral membrane proteins each having six transmembrane segments, two peripheral proteins that bind and hydrolyze ATP, and a periplasmic (or lipoprotein) substrate-binding protein. Many of the genes for the three components form operons as in fact observed in many bacterial and archaeal genomes. On the other hand, in a typical eukaryotic ABC transporter, the membrane spanning protein and the ATP-binding protein are fused, forming a multi-domain protein with the membrane-spanning domain (MSD) and the nucleotide-binding domain (NBD).

Interactions and regulation (reference wiring, genes placed by orthology):
- Key: -> activation, -| inhibition, => induced expression, =| repressed expression, --- binding, -+- dissociation, ..> indirect effect, -/- lost interaction, ... state change.
- Sulfate/Thiosulfate is linked to the complex of Bcen2424_1604 [cysA] + Bcen2424_1603 [cysW] + Bcen2424_1602 [cysU] + Bcen2424_2945 [cysP] (relation type not given)
- Orthophosphate is linked to the complex of Bcen2424_1303 [pstB] + Bcen2424_1302 [pstA] + Bcen2424_1301 [pstC] + Bcen2424_1300 [pstS] (relation type not given)
- L-Lysine/L-Arginine/L-Ornithine is linked to the complex of Bcen2424_0120 [argT] group (Bcen2424_0120 [argT], Bcen2424_1187 [argT], Bcen2424_0849 [argT], Bcen2424_5424 [argT], Bcen2424_3842 [argT], Bcen2424_6067 [argT], Bcen2424_5371 [argT]) + Bcen2424_3725 [hisQ]/Bcen2424_1175 [hisQ]/Bcen2424_2405 [hisQ] + Bcen2424_2406 [hisM]/Bcen2424_1176 [hisM]/Bcen2424_3726 [hisM] + Bcen2424_3727 [hisP]/Bcen2424_1177 [hisP]/Bcen2424_2407 [hisP] (relation type not given)
- L-Glutamine is linked to the complex of Bcen2424_4084 [glnQ] + Bcen2424_4083 [glnP] + Bcen2424_4082 [glnH] (relation type not given)
- L-Histidine is linked to the complex of Bcen2424_3727 [hisP]/Bcen2424_1177 [hisP]/Bcen2424_2407 [hisP] + Bcen2424_3725 [hisQ]/Bcen2424_1175 [hisQ]/Bcen2424_2405 [hisQ] + Bcen2424_2406 [hisM]/Bcen2424_1176 [hisM]/Bcen2424_3726 [hisM] + Bcen2424_2404 [hisJ]/Bcen2424_5618 [hisJ] (relation type not given)
- Taurine is linked to the complex of Bcen2424_2885 [tauB] + Bcen2424_2884 [tauC] + Bcen2424_2886 [tauA] (relation type not given)
- Alkanesulfonate is linked to the complex of Bcen2424_1564 [ssuB] group (Bcen2424_1564 [ssuB], Bcen2424_4019 [ssuB], Bcen2424_6755 [ssuB], Bcen2424_6589 [ssuB], Bcen2424_4252 [ssuB], Bcen2424_0033 [ssuB], Bcen2424_1976 [ssuB]) + Bcen2424_1563 [ssuC] group (Bcen2424_1563 [ssuC], Bcen2424_6754 [ssuC], Bcen2424_3528 [ssuC], Bcen2424_4021 [ssuC], Bcen2424_3527 [ssuC], Bcen2424_4253 [ssuC], Bcen2424_4020 [ssuC], Bcen2424_6590 [ssuC], Bcen2424_0032 [ssuC], Bcen2424_1975 [ssuC]) + Bcen2424_6753 [ssuA] group (Bcen2424_6753 [ssuA], Bcen2424_4250 [ssuA], Bcen2424_4671 [ssuA], Bcen2424_4014 [ssuA], Bcen2424_1545 [ssuA], Bcen2424_6201 [ssuA], Bcen2424_6597 [ssuA], Bcen2424_4022 [ssuA], Bcen2424_3529 [ssuA], Bcen2424_4026 [ssuA], Bcen2424_4434 [ssuA], Bcen2424_0034 [ssuA], Bcen2424_4254 [ssuA], Bcen2424_3590 [ssuA], Bcen2424_6588 [ssuA], Bcen2424_1974 [ssuA]) (relation type not given)
- L-Glutamate/L-Aspartate is linked to the complex of Bcen2424_0672 [gltL] + Bcen2424_0670 [gltJ] + Bcen2424_0671 [gltK] + Bcen2424_0669 [gltI]/Bcen2424_2173 [gltI] (relation type not given)
- Octopine/Nopaline is linked to the complex of Bcen2424_6112 [occP] + Bcen2424_6114 [occQ] + Bcen2424_6113 [occM] + Bcen2424_6115 [occT] (relation type not given)
- Fe3+ is linked to the complex of Bcen2424_1208 [afuC]/Bcen2424_4242 [afuC] + Bcen2424_1209 [afuB]/Bcen2424_4243 [afuB] + Bcen2424_1210 [afuA]/Bcen2424_4244 [afuA] (relation type not given)
- Molybdate is linked to the complex of Bcen2424_3858 [modC] + Bcen2424_3859 [modB] + Bcen2424_3860 [modA]/Bcen2424_6664 [modA] (relation type not given)
- L-Cystine is linked to the complex of Bcen2424_3138 [tcyC] + Bcen2424_1552 [tcyB]/Bcen2424_3139 [tcyB] + Bcen2424_3140 [tcyA]/Bcen2424_1553 [tcyA]/Bcen2424_0458 [tcyA] (relation type not given)
- Putrescine is linked to the complex of Bcen2424_1748 [potI]/Bcen2424_2999 [potI] + Bcen2424_1750 [potG]/Bcen2424_2997 [potG] + Bcen2424_1751 [potF]/Bcen2424_2996 [potF] + Bcen2424_1749 [potH]/Bcen2424_2998 [potH] (relation type not given)
- 2-Aminoethylphosphonate is linked to the complex of Bcen2424_5297 [phnV] + Bcen2424_5299 [phnT] + Bcen2424_5300 [phnS] + Bcen2424_5298 [phnU] (relation type not given)
- Maltose/Maltodextrin is linked to Bcen2424_5656 [malK] group (Bcen2424_5656 [malK], Bcen2424_2591 [malK], Bcen2424_3284 [malK], Bcen2424_6306 [msmX], Bcen2424_0971 [msmX], Bcen2424_5796 [msmX]) (relation type not given)
- Betaine/Choline/L-Proline is linked to the complex of Bcen2424_5172 [proV] + Bcen2424_5171 [proW] + Bcen2424_5052 [proX] group (Bcen2424_5052 [proX], Bcen2424_5071 [proX], Bcen2424_5076 [proX], Bcen2424_5169 [proX]) (relation type not given)
- Betaine/Choline/L-Proline is linked to the complex of Bcen2424_6102 [opuA]/Bcen2424_5143 [opuA] + Bcen2424_6099 [opuBD] group (Bcen2424_6099 [opuBD], Bcen2424_6101 [opuBD], Bcen2424_5142 [opuBD], Bcen2424_5144 [opuBD]) + Bcen2424_6100 [opuC]/Bcen2424_5141 [opuC] (relation type not given)
- Galactose oligosaccharide/Cyclomaltodextrin/Maltodextrin is linked to Bcen2424_5656 [malK] group (relation type not given)
- L-Valine/L-Leucine/L-Isoleucine is linked to the complex of Bcen2424_2494 [livF] group (Bcen2424_2494 [livF], Bcen2424_6088 [livF], Bcen2424_0084 [livF], Bcen2424_0092 [livF], Bcen2424_5015 [livF], Bcen2424_6647 [livF], Bcen2424_1417 [livF], Bcen2424_3586 [livF]) + Bcen2424_0091 [livG] group (Bcen2424_0091 [livG], Bcen2424_2495 [livG], Bcen2424_0083 [livG], Bcen2424_1416 [livG], Bcen2424_5016 [livG], Bcen2424_6646 [livG], Bcen2424_6089 [livG], Bcen2424_3585 [livG]) + Bcen2424_3584 [livH] group (Bcen2424_3584 [livH], Bcen2424_0091 [livG], Bcen2424_2496 [livM], Bcen2424_0087 [livM], Bcen2424_1415 [livM], Bcen2424_5017 [livM], Bcen2424_6645 [livM], Bcen2424_6090 [livM]) + Bcen2424_2497 [livH] group (Bcen2424_2497 [livH], Bcen2424_0086 [livH], Bcen2424_0090 [livH], Bcen2424_1414 [livH], Bcen2424_5018 [livH], Bcen2424_6091 [livH], Bcen2424_3584 [livH], Bcen2424_6644 [livH]) + Bcen2424_0278 [livK] group (Bcen2424_0278 [livK], Bcen2424_2255 [livK], Bcen2424_0089 [livK], Bcen2424_0085 [livK], Bcen2424_0114 [livK], Bcen2424_1165 [livK], Bcen2424_2477 [livK], Bcen2424_4095 [livK], Bcen2424_3474 [livK], Bcen2424_5019 [livK], Bcen2424_6092 [livK], Bcen2424_3583 [livK], Bcen2424_6643 [livK], Bcen2424_3492 [livK], Bcen2424_4359 [livK], Bcen2424_6148 [livK], Bcen2424_5315 [livK], Bcen2424_5309 [livK], Bcen2424_6393 [livK]) (relation type not given)
- Melibiose/Raffinose/Isomaltotriose is linked to Bcen2424_6306 [msmX]/Bcen2424_0971 [msmX]/Bcen2424_5796 [msmX] (relation type not given)
- Mannitol/D-Sorbitol is linked to the complex of Bcen2424_5656 [malK] group + Bcen2424_2593 [smoG] + Bcen2424_2594 [smoF] + Bcen2424_2595 [smoE] (relation type not given)
- D-Methionine is linked to the complex of Bcen2424_5337 [metN]/Bcen2424_1059 [metN] + Bcen2424_1060 [metI]/Bcen2424_5336 [metI] + Bcen2424_5339 [metQ] group (Bcen2424_5339 [metQ], Bcen2424_1061 [metQ], Bcen2424_2833 [metQ], Bcen2424_5426 [metQ], Bcen2424_3545 [metQ]) (relation type not given)
- Urea is linked to the complex of Bcen2424_0906 [urtE]/Bcen2424_4632 [urtE] + Bcen2424_4633 [urtD]/Bcen2424_0907 [urtD] + Bcen2424_4634 [urtC]/Bcen2424_0908 [urtC] + Bcen2424_4635 [urtB]/Bcen2424_0909 [urtB] + Bcen2424_0910 [urtA]/Bcen2424_4636 [urtA] (relation type not given)
- Sucrose/Maltose/alpha,alpha-Trehalose is linked to Bcen2424_6306 [msmX]/Bcen2424_0971 [msmX]/Bcen2424_5796 [msmX] (relation type not given)
- Oligopeptide is linked to the complex of Bcen2424_5538 [oppF] + Bcen2424_5539 [oppD] + Bcen2424_5540 [oppC] + Bcen2424_5541 [oppB] + Bcen2424_5542 [oppA] (relation type not given)
- Dipeptide/Heme/5-Aminolevulinate is linked to the complex of Bcen2424_3041 [dppF] + Bcen2424_3042 [dppD] + Bcen2424_3043 [dppC] + Bcen2424_3044 [dppB] + Bcen2424_3045 [dppA]/Bcen2424_2923 [dppA]/Bcen2424_4016 [dppA] (relation type not given)
- alpha,alpha-Trehalose/Maltose is linked to Bcen2424_5656 [malK]/Bcen2424_2591 [malK]/Bcen2424_3284 [malK] (relation type not given)
- Glutathione is linked to the complex of Bcen2424_4162 [gsiA] + Bcen2424_4165 [gsiD] + Bcen2424_4164 [gsiC] + Bcen2424_4163 [gsiB] (relation type not given)
- Cellobiose is linked to Bcen2424_6306 [msmX]/Bcen2424_0971 [msmX]/Bcen2424_5796 [msmX] (relation type not given)
- alpha-1,5-L-Arabinobiose/alpha-1,5-L-Arabinotriose/alpha-1,5-L-Arabinotetraose is linked to Bcen2424_6306 [msmX]/Bcen2424_0971 [msmX]/Bcen2424_5796 [msmX] (relation type not given)
- Chitobiose is linked to Bcen2424_6306 [msmX]/Bcen2424_0971 [msmX]/Bcen2424_5796 [msmX] (relation type not given)
- Phospholipid is linked to the complex of Bcen2424_2900 [mlaF]/Bcen2424_0414 [mlaF] + Bcen2424_2901 [mlaE]/Bcen2424_0415 [mlaE] + Bcen2424_0418 [mlaC]/Bcen2424_5675 [mlaC] + Bcen2424_0416 [mlaD]/Bcen2424_2899 [mlaD] + Bcen2424_0419 [mlaB] (relation type not given)
- D-Glucose/D-Mannose is linked to the complex of Bcen2424_6306 [msmX]/Bcen2424_0971 [msmX]/Bcen2424_5796 [msmX] + Bcen2424_0970 [gtsC]/Bcen2424_6305 [gtsC] + Bcen2424_6304 [gtsB]/Bcen2424_0969 [gtsB] + Bcen2424_0968 [gtsA]/Bcen2424_6314 [gtsA] (relation type not given)
- L-Arabinose is linked to the complex of Bcen2424_0622 [araG]/Bcen2424_5640 [araG] + Bcen2424_0623 [araH]/Bcen2424_5639 [araH] + Bcen2424_0621 [araF]/Bcen2424_5641 [araF] (relation type not given)
- D-Xylose is linked to the complex of Bcen2424_6737 [xylG] + Bcen2424_6736 [xylH] + Bcen2424_6738 [xylF] (relation type not given)
- AI-2/D-Ribose/D-Xylose is linked to the complex of Bcen2424_5039 [rbsA] group (Bcen2424_5039 [rbsA], Bcen2424_1543 [rbsA], Bcen2424_1607 [rbsA], Bcen2424_4819 [rbsA], Bcen2424_6709 [rbsA]) + Bcen2424_6708 [rbsC] group (Bcen2424_6708 [rbsC], Bcen2424_5038 [rbsC], Bcen2424_1542 [rbsC], Bcen2424_1608 [rbsC], Bcen2424_4818 [rbsC]) + Bcen2424_5037 [rbsB] group (Bcen2424_5037 [rbsB], Bcen2424_6707 [rbsB], Bcen2424_1541 [rbsB], Bcen2424_1606 [rbsB], Bcen2424_4820 [rbsB]) (relation type not given)
- D-Galactofuranose is linked to the complex of Bcen2424_5992 [ytfQ] + Bcen2424_5991 [ytfR] + Bcen2424_5989 [ytfT]/Bcen2424_5990 [ytfT] (relation type not given)
- sn-Glycerol 3-phosphate is linked to the complex of Bcen2424_0398 [ugpC] + Bcen2424_0397 [ugpE] + Bcen2424_0396 [ugpA] + Bcen2424_0395 [ugpB] (relation type not given)
- myo-Inositol is linked to the complex of Bcen2424_1425 [inositol transport system ATP-binding protein] + Bcen2424_1426 [inositol transport system permease protein] + Bcen2424_1424 [inositol transport system substrate-binding protein] (relation type not given)

Genes:
- Bcen2424_2945: sulfate ABC transporter, periplasmic sulfate-binding protein [K02048]
- Bcen2424_1601: sulfate ABC transporter, periplasmic sulfate-binding protein [K23163]
- Bcen2424_1602: sulfate ABC transporter, inner membrane subunit CysT [K02046]
- Bcen2424_1603: sulfate ABC transporter, inner membrane subunit CysW [K02047]
- Bcen2424_1604: sulfate ABC transporter, ATPase subunit [K02045; EC 7.3.2.3]
- Bcen2424_2886: taurine ABC transporter, periplasmic binding protein [K15551]
- Bcen2424_2884: binding-protein-dependent transport systems inner membrane component [K15552]
- Bcen2424_2885: ABC transporter related protein [K10831; EC 7.6.2.7]
- Bcen2424_6753: aliphatic sulfonates family ABC transporter, periplasmic ligand-binding protein [K15553]
- Bcen2424_4250: aliphatic sulfonates family ABC transporter, periplasmic ligand-binding protein [K15553]
- Bcen2424_4671: aliphatic sulfonates family ABC transporter, periplasmic ligand-binding protein [K15553]
- Bcen2424_4014: aliphatic sulfonates family ABC transporter, periplasmic ligand-binding protein [K15553]
- Bcen2424_1545: aliphatic sulfonates family ABC transporter, periplasmic ligand-binding protein [K15553]
- Bcen2424_6201: aliphatic sulfonates family ABC transporter, periplasmic ligand-binding protein [K15553]
- Bcen2424_6597: ABC nitrate/sulfonate/bicarbonate transporter, periplasmic ligand binding protein [K15553]
- Bcen2424_4022: ABC nitrate/sulfonate/bicarbonate family transporter, periplasmic ligand binding protein [K15553]
- Bcen2424_3529: ABC nitrate/sulfonate/bicarbonate family transporter, periplasmic ligand binding protein [K15553]
- Bcen2424_4026: ABC nitrate/sulfonate/bicarbonate family transporter, periplasmic ligand binding protein [K15553]
- Bcen2424_4434: aliphatic sulfonates family ABC transporter, periplasmic ligand-binding protein [K15553]
- Bcen2424_0034: ABC nitrate/sulfonate/bicarbonate transporter, periplasmic ligand binding protein [K15553]
- Bcen2424_4254: ABC-type nitrate/sulfonate/bicarbonate transport systems periplasmic component [K15553]
- Bcen2424_3590: ABC nitrate/sulfonate/bicarbonate transporter, periplasmic ligand binding protein [K15553]
- Bcen2424_6588: ABC transporter substrate binding protein [K15553]
- Bcen2424_1974: nitrate ABC transporter, periplasmic nitrate-binding protein, putative [K15553]
- Bcen2424_1563: binding-protein-dependent transport systems inner membrane component [K15554]
- Bcen2424_6754: binding-protein-dependent transport systems inner membrane component [K15554]
- Bcen2424_3528: binding-protein-dependent transport systems inner membrane component [K15554]
- Bcen2424_4021: binding-protein-dependent transport systems inner membrane component [K15554]
- Bcen2424_3527: binding-protein-dependent transport systems inner membrane component [K15554]
- Bcen2424_4253: binding-protein-dependent transport systems inner membrane component [K15554]
- Bcen2424_4020: binding-protein-dependent transport systems inner membrane component [K15554]
- Bcen2424_6590: binding-protein-dependent transport systems inner membrane component [K15554]
- Bcen2424_0032: binding-protein-dependent transport systems inner membrane component [K15554]
- Bcen2424_1975: binding-protein-dependent transport systems inner membrane component [K15554]
- Bcen2424_1564: ABC transporter related protein [K15555; EC 7.6.2.14]
- Bcen2424_4019: ABC transporter related [K15555; EC 7.6.2.14]
- Bcen2424_6755: ABC transporter related protein [K15555; EC 7.6.2.14]
- Bcen2424_6589: ABC transporter related protein [K15555; EC 7.6.2.14]
- Bcen2424_4252: ABC transporter related [K15555; EC 7.6.2.14]
- Bcen2424_0033: ABC transporter related protein [K15555; EC 7.6.2.14]
- Bcen2424_1976: ABC transporter related protein [K15555; EC 7.6.2.14]
- Bcen2424_3860: molybdenum ABC transporter, periplasmic molybdate-binding protein [K02020]
- Bcen2424_6664: extracellular solute-binding protein, family 1 [K02020]
- Bcen2424_3859: molybdate ABC transporter, inner membrane subunit [K02018]
- Bcen2424_3858: ABC transporter related [K02017; EC 7.3.2.5]
- Bcen2424_1210: extracellular solute-binding protein, family 1 [K02012]
- Bcen2424_4244: extracellular solute-binding protein, family 1 [K02012]
- Bcen2424_1209: binding-protein-dependent transport systems inner membrane component [K02011]
- Bcen2424_4243: binding-protein-dependent transport systems inner membrane component [K02011]
- Bcen2424_1208: ABC transporter related protein [K02010; EC 7.2.2.7]
- Bcen2424_4242: ABC transporter related [K02010; EC 7.2.2.7]
- Bcen2424_1751: extracellular solute-binding protein, family 1 [K11073]
- Bcen2424_2996: extracellular solute-binding protein, family 1 [K11073]
- Bcen2424_1748: binding-protein-dependent transport systems inner membrane component [K11074]
- Bcen2424_2999: binding-protein-dependent transport systems inner membrane component [K11074]
- Bcen2424_1749: binding-protein-dependent transport systems inner membrane component [K11075]
- Bcen2424_2998: binding-protein-dependent transport systems inner membrane component [K11075]
- Bcen2424_1750: spermidine/putrescine ABC transporter ATPase subunit [K11076; EC 7.6.2.16]
- Bcen2424_2997: spermidine/putrescine ABC transporter ATPase subunit [K11076; EC 7.6.2.16]
- Bcen2424_5300: ABC transporter, periplasmic binding protein, thiB subfamily [K11081]
- Bcen2424_5297: binding-protein-dependent transport systems inner membrane component [K11082]
- Bcen2424_5298: binding-protein-dependent transport systems inner membrane component [K11083]
- Bcen2424_5299: ABC transporter related [K11084]
- Bcen2424_5052: Substrate-binding region of ABC-type glycine betaine transport system [K02002]
- Bcen2424_5071: Substrate-binding region of ABC-type glycine betaine transport system [K02002]
- Bcen2424_5076: Substrate-binding region of ABC-type glycine betaine transport system [K02002]
- Bcen2424_5169: Substrate-binding region of ABC-type glycine betaine transport system [K02002]
- Bcen2424_5171: binding-protein-dependent transport systems inner membrane component [K02001]
- Bcen2424_5172: glycine betaine/L-proline ABC transporter, ATPase subunit [K02000; EC 7.6.2.9]
- Bcen2424_6100: Substrate-binding region of ABC-type glycine betaine transport system [K05845]
- Bcen2424_5141: Substrate-binding region of ABC-type glycine betaine transport system [K05845]
- Bcen2424_6099: binding-protein-dependent transport systems inner membrane component [K05846]
- Bcen2424_6101: binding-protein-dependent transport systems inner membrane component [K05846]
- Bcen2424_5142: binding-protein-dependent transport systems inner membrane component [K05846]
- Bcen2424_5144: binding-protein-dependent transport systems inner membrane component [K05846]
- Bcen2424_6102: glycine betaine/L-proline ABC transporter, ATPase subunit [K05847; EC 7.6.2.9]
- Bcen2424_5143: ABC transporter related [K05847; EC 7.6.2.9]
- Bcen2424_5656: carbohydrate ABC transporter ATP-binding protein, CUT1 family [K10111; EC 7.5.2.-]
- Bcen2424_2591: mannitol ABC transporter ATP-binding protein / sorbitol ABC transporter ATP-binding protein [K10111; EC 7.5.2.-]
- Bcen2424_3284: carbohydrate ABC transporter ATP-binding protein, CUT1 family [K10111; EC 7.5.2.-]
- Bcen2424_6306: carbohydrate ABC transporter ATP-binding protein, CUT1 family [K10112; EC 7.5.2.-]
- Bcen2424_0971: carbohydrate ABC transporter ATP-binding protein, CUT1 family [K10112; EC 7.5.2.-]
- Bcen2424_5796: carbohydrate ABC transporter ATP-binding protein, CUT1 family [K10112; EC 7.5.2.-]
- Bcen2424_2595: mannitol-binding protein / sorbitol-binding protein [K10227]
- Bcen2424_2594: mannitol ABC transporter membrane protein / sorbitol ABC transporter membrane protein [K10228]
- Bcen2424_2593: mannitol ABC transporter membrane protein / sorbitol ABC transporter membrane protein [K10229]
- Bcen2424_0418: toluene tolerance family protein [K07323]
- Bcen2424_5675: toluene tolerance family protein [K07323]
- Bcen2424_0416: Mammalian cell entry related domain protein [K02067]
- Bcen2424_2899: Mammalian cell entry related domain protein [K02067]
- Bcen2424_2901: protein of unknown function DUF140 [K02066]
- Bcen2424_0415: protein of unknown function DUF140 [K02066]
- Bcen2424_0419: conserved hypothetical protein [K07122]
- Bcen2424_2900: ABC transporter related protein [K02065]
- Bcen2424_0414: ABC transporter related protein [K02065]
- Bcen2424_0968: carbohydrate ABC transporter substrate-binding protein, CUT1 family [K17315]
- Bcen2424_6314: carbohydrate ABC transporter substrate-binding protein, CUT1 family [K17315]
- Bcen2424_6304: carbohydrate ABC transporter membrane protein 1, CUT1 family [K17316]
- Bcen2424_0969: carbohydrate ABC transporter membrane protein 1, CUT1 family [K17316]
- Bcen2424_0970: carbohydrate ABC transporter membrane protein 2, CUT1 family [K17317]
- Bcen2424_6305: carbohydrate ABC transporter membrane protein 2, CUT1 family [K17317]
- Bcen2424_5037: monosaccharide ABC transporter substrate-binding protein, CUT2 family [K10439]
- Bcen2424_6707: monosaccharide ABC transporter substrate-binding protein, CUT2 family [K10439]
- Bcen2424_1541: monosaccharide ABC transporter substrate-binding protein, CUT2 family [K10439]
- Bcen2424_1606: monosaccharide ABC transporter substrate-binding protein, CUT2 family [K10439]
- Bcen2424_4820: monosaccharide ABC transporter substrate-binding protein, CUT2 family [K10439]
- Bcen2424_6708: monosaccharide ABC transporter membrane protein, CUT2 family [K10440]
- Bcen2424_5038: monosaccharide ABC transporter membrane protein, CUT2 family [K10440]
- Bcen2424_1542: inner-membrane translocator [K10440]
- Bcen2424_1608: monosaccharide ABC transporter membrane protein, CUT2 family [K10440]
- Bcen2424_4818: monosaccharide ABC transporter membrane protein, CUT2 family [K10440]
- Bcen2424_5039: monosaccharide ABC transporter ATP-binding protein, CUT2 family [K10441; EC 7.5.2.7]
- Bcen2424_1543: monosaccharide ABC transporter ATP-binding protein, CUT2 family [K10441; EC 7.5.2.7]
- Bcen2424_1607: monosaccharide ABC transporter ATP-binding protein, CUT2 family [K10441; EC 7.5.2.7]
- Bcen2424_4819: monosaccharide ABC transporter ATP-binding protein, CUT2 family [K10441; EC 7.5.2.7]
- Bcen2424_6709: monosaccharide ABC transporter ATP-binding protein, CUT2 family [K10441; EC 7.5.2.7]
- Bcen2424_0621: L-arabinose-binding protein [K10537]
- Bcen2424_5641: L-arabinose-binding protein [K10537]
- Bcen2424_0623: L-arabinose ABC transporter membrane protein [K10538]
- Bcen2424_5639: L-arabinose ABC transporter membrane protein [K10538]
- Bcen2424_0622: L-arabinose ABC transporter ATP-binding protein [K10539; EC 7.5.2.12]
- Bcen2424_5640: L-arabinose ABC transporter ATP-binding protein [K10539; EC 7.5.2.12]
- Bcen2424_5992: monosaccharide ABC transporter substrate-binding protein, CUT2 family [K23508]
- Bcen2424_5989: monosaccharide ABC transporter membrane protein, CUT2 family [K23509]
- Bcen2424_5990: monosaccharide ABC transporter membrane protein, CUT2 family [K23509]
- Bcen2424_5991: monosaccharide ABC transporter ATP-binding protein, CUT2 family [K10820; EC 7.5.2.9]
- Bcen2424_6738: xylose-binding protein [K10543]
- Bcen2424_6736: xylose ABC transporter membrane protein [K10544]
- Bcen2424_6737: xylose ABC transporter ATP-binding protein [K10545; EC 7.5.2.10]
- Bcen2424_1424: monosaccharide ABC transporter substrate-binding protein, CUT2 family [K17213]
- Bcen2424_1426: monosaccharide ABC transporter membrane protein, CUT2 family [K17214]
- Bcen2424_1425: monosaccharide ABC transporter ATP-binding protein, CUT2 family [K17215]
- Bcen2424_0395: glycerol 3-phosphate-binding protein [K05813]
- Bcen2424_0396: glycerol 3-phosphate ABC transporter membrane protein [K05814]
- Bcen2424_0397: glycerol 3-phosphate ABC transporter membrane protein [K05815]
- Bcen2424_0398: glycerol 3-phosphate ABC transporter ATP-binding protein [K05816; EC 7.6.2.10]
- Bcen2424_1300: phosphate ABC transporter substrate-binding protein, PhoT family [K02040]
- Bcen2424_1301: phosphate ABC transporter membrane protein 1, PhoT family [K02037]
- Bcen2424_1302: phosphate ABC transporter membrane protein 2, PhoT family [K02038]
- Bcen2424_1303: phosphate ABC transporter ATP-binding protein, PhoT family [K02036; EC 7.3.2.1]
- Bcen2424_0120: amino acid ABC transporter substrate-binding protein, PAAT family [K10013]
- Bcen2424_1187: amino acid ABC transporter substrate-binding protein, PAAT family [K10013]
- Bcen2424_0849: amino acid ABC transporter substrate-binding protein, PAAT family [K10013]
- Bcen2424_5424: amino acid ABC transporter substrate-binding protein, PAAT family [K10013]
- Bcen2424_3842: amino acid ABC transporter substrate-binding protein, PAAT family [K10013]
- Bcen2424_6067: amino acid ABC transporter substrate-binding protein, PAAT family [K10013]
- Bcen2424_5371: amino acid ABC transporter substrate-binding protein, PAAT family [K10013]
- Bcen2424_2406: amino acid ABC transporter membrane protein 2, PAAT family [K10015]
- Bcen2424_1176: amino acid ABC transporter membrane protein 2, PAAT family [K10015]
- Bcen2424_3726: amino acid ABC transporter membrane protein 2, PAAT family [K10015]
- Bcen2424_3725: amino acid ABC transporter membrane protein 1, PAAT family [K10016]
- Bcen2424_1175: amino acid ABC transporter membrane protein 1, PAAT family [K10016]
- Bcen2424_2405: amino acid ABC transporter membrane protein 1, PAAT family [K10016]
- Bcen2424_3727: amino acid ABC transporter ATP-binding protein, PAAT family [K10017; EC 7.4.2.1]
- Bcen2424_1177: amino acid ABC transporter ATP-binding protein, PAAT family [K10017; EC 7.4.2.1]
- Bcen2424_2407: amino acid ABC transporter ATP-binding protein, PAAT family [K10017; EC 7.4.2.1]
- Bcen2424_2404: amino acid ABC transporter substrate-binding protein, PAAT family [K10014]
- Bcen2424_5618: amino acid ABC transporter substrate-binding protein, PAAT family [K10014]
- Bcen2424_4082: L-glutamine-binding protein [K10036]
- Bcen2424_4083: L-glutamine ABC transporter membrane protein [K10037]
- Bcen2424_4084: L-glutamine ABC transporter ATP-binding protein [K10038; EC 7.4.2.1]
- Bcen2424_0669: L-aspartate-binding protein / L-glutamate-binding protein [K10001]
- Bcen2424_2173: amino acid ABC transporter substrate-binding protein, PAAT family [K10001]
- Bcen2424_0671: L-aspartate ABC transporter membrane protein / L-glutamate ABC transporter membrane protein [K10002]
- Bcen2424_0670: L-aspartate ABC transporter membrane protein / L-glutamate ABC transporter membrane protein [K10003]
- Bcen2424_0672: L-glutamate ABC transporter ATP-binding protein / L-aspartate ABC transporter ATP-binding protein [K10004; EC 7.4.2.1]
- Bcen2424_6115: amino acid ABC transporter substrate-binding protein, PAAT family [K10018]
- Bcen2424_6113: amino acid ABC transporter membrane protein 2, PAAT family [K10019]
- Bcen2424_6114: amino acid ABC transporter membrane protein 1, PAAT family [K10020]
- Bcen2424_6112: amino acid ABC transporter ATP-binding protein, PAAT family [K10021; EC 7.4.2.1]
- Bcen2424_3140: amino acid ABC transporter substrate-binding protein, PAAT family [K02424]
- Bcen2424_1553: amino acid ABC transporter substrate-binding protein, PAAT family [K02424]
- Bcen2424_0458: amino acid ABC transporter substrate-binding protein, PAAT family [K02424]
- Bcen2424_1552: amino acid ABC transporter membrane protein, PAAT family [K10009]
- Bcen2424_3139: amino acid ABC transporter membrane protein, PAAT family [K10009]
- Bcen2424_3138: amino acid ABC transporter ATP-binding protein, PAAT family [K10010; EC 7.4.2.1]
- Bcen2424_0278: amino acid/amide ABC transporter substrate-binding protein, HAAT family [K01999]
- Bcen2424_2255: amino acid/amide ABC transporter substrate-binding protein, HAAT family [K01999]
- Bcen2424_0089: amino acid/amide ABC transporter substrate-binding protein, HAAT family [K01999]
- Bcen2424_0085: amino acid/amide ABC transporter substrate-binding protein, HAAT family [K01999]
- Bcen2424_0114: amino acid/amide ABC transporter substrate-binding protein, HAAT family [K01999]
- Bcen2424_1165: amino acid/amide ABC transporter substrate-binding protein, HAAT family [K01999]
- Bcen2424_2477: amino acid/amide ABC transporter substrate-binding protein, HAAT family [K01999]
- Bcen2424_4095: amino acid/amide ABC transporter substrate-binding protein, HAAT family [K01999]
- Bcen2424_3474: amino acid/amide ABC transporter substrate-binding protein, HAAT family [K01999]
- Bcen2424_5019: L-isoleucine-binding protein / L-leucine-binding protein / L-valine-binding protein [K01999]
- Bcen2424_6092: amino acid/amide ABC transporter substrate-binding protein, HAAT family [K01999]
- Bcen2424_3583: amino acid/amide ABC transporter substrate-binding protein, HAAT family [K01999]
- Bcen2424_6643: amino acid/amide ABC transporter substrate-binding protein, HAAT family [K01999]
- Bcen2424_3492: amino acid/amide ABC transporter substrate-binding protein, HAAT family [K01999]
- Bcen2424_4359: amino acid/amide ABC transporter substrate-binding protein, HAAT family [K01999]
- Bcen2424_6148: amino acid/amide ABC transporter substrate-binding protein, HAAT family [K01999]
- Bcen2424_5315: amino acid/amide ABC transporter substrate-binding protein, HAAT family [K01999]
- Bcen2424_5309: amino acid/amide ABC transporter substrate-binding protein, HAAT family [K01999]
- Bcen2424_6393: amino acid/amide ABC transporter substrate-binding protein, HAAT family [K01999]
- Bcen2424_2497: amino acid/amide ABC transporter membrane protein 1, HAAT family [K01997]
- Bcen2424_0086: amino acid/amide ABC transporter membrane protein 1, HAAT family [K01997]
- Bcen2424_0090: amino acid/amide ABC transporter membrane protein 1, HAAT family [K01997]
- Bcen2424_1414: amino acid/amide ABC transporter membrane protein 1, HAAT family [K01997]
- Bcen2424_5018: L-valine ABC transporter membrane protein / L-isoleucine ABC transporter membrane protein / L-leucine ABC transporter membrane protein [K01997]
- Bcen2424_6091: amino acid/amide ABC transporter membrane protein 1, HAAT family [K01997]
- Bcen2424_3584: amino acid/amide ABC transporter membrane protein 1, HAAT family / amino acid/amide ABC transporter membrane protein 2, HAAT family [K01997, K01998]
- Bcen2424_6644: amino acid/amide ABC transporter membrane protein 1, HAAT family [K01997]
- Bcen2424_0091: amino acid/amide ABC transporter membrane protein 2, HAAT family / amino acid/amide ABC transporter ATP-binding protein 1, HAAT family [K01995, K01998]
- Bcen2424_2496: amino acid/amide ABC transporter membrane protein 2, HAAT family [K01998]
- Bcen2424_0087: amino acid/amide ABC transporter membrane protein 2, HAAT family [K01998]
- Bcen2424_1415: amino acid/amide ABC transporter membrane protein 2, HAAT family [K01998]
- Bcen2424_5017: L-leucine ABC transporter membrane protein / L-valine ABC transporter membrane protein / L-isoleucine ABC transporter membrane protein [K01998]
- Bcen2424_6645: amino acid/amide ABC transporter membrane protein 2, HAAT family [K01998]
- Bcen2424_6090: amino acid/amide ABC transporter membrane protein 2, HAAT family [K01998]
- Bcen2424_2495: amino acid/amide ABC transporter ATP-binding protein 1, HAAT family [K01995]
- Bcen2424_0083: amino acid/amide ABC transporter ATP-binding protein 1, HAAT family [K01995]
- Bcen2424_1416: amino acid/amide ABC transporter ATP-binding protein 1, HAAT family [K01995]
- Bcen2424_5016: L-leucine ABC transporter ATP-binding protein / L-valine ABC transporter ATP-binding protein / L-isoleucine ABC transporter ATP-binding protein [K01995]
- Bcen2424_6646: amino acid/amide ABC transporter ATP-binding protein 1, HAAT family [K01995]
- Bcen2424_6089: amino acid/amide ABC transporter ATP-binding protein 1, HAAT family [K01995]
- Bcen2424_3585: amino acid/amide ABC transporter ATP-binding protein 1, HAAT family [K01995]
- Bcen2424_2494: amino acid/amide ABC transporter ATP-binding protein 2, HAAT family [K01996]
- Bcen2424_6088: amino acid/amide ABC transporter ATP-binding protein 2, HAAT family [K01996]
- Bcen2424_0084: amino acid/amide ABC transporter ATP-binding protein 2, HAAT family [K01996]
- Bcen2424_0092: amino acid/amide ABC transporter ATP-binding protein 2, HAAT family [K01996]
- Bcen2424_5015: L-leucine ABC transporter ATP-binding protein / L-isoleucine ABC transporter ATP-binding protein / L-valine ABC transporter ATP-binding protein [K01996]
- Bcen2424_6647: amino acid/amide ABC transporter ATP-binding protein 2, HAAT family [K01996]
- Bcen2424_1417: amino acid/amide ABC transporter ATP-binding protein 2, HAAT family [K01996]
- Bcen2424_3586: amino acid/amide ABC transporter ATP-binding protein 2, HAAT family [K01996]
- Bcen2424_5339: NLPA lipoprotein [K02073]
- Bcen2424_1061: lipoprotein, YaeC family [K02073]
- Bcen2424_2833: lipoprotein, YaeC family [K02073]
- Bcen2424_5426: lipoprotein, YaeC family [K02073]
- Bcen2424_3545: NLPA lipoprotein [K02073]
- Bcen2424_1060: binding-protein-dependent transport systems inner membrane component [K02072]
- Bcen2424_5336: binding-protein-dependent transport systems inner membrane component [K02072]
- Bcen2424_5337: ABC transporter related [K02071]
- Bcen2424_1059: ABC transporter related protein [K02071]
- Bcen2424_0910: amino acid/amide ABC transporter substrate-binding protein, HAAT family [K11959]
- Bcen2424_4636: amino acid/amide ABC transporter substrate-binding protein, HAAT family [K11959]
- Bcen2424_4635: amino acid/amide ABC transporter membrane protein 1, HAAT family [K11960]
- Bcen2424_0909: amino acid/amide ABC transporter membrane protein 1, HAAT family [K11960]
- Bcen2424_4634: amino acid/amide ABC transporter membrane protein 2, HAAT family [K11961]
- Bcen2424_0908: amino acid/amide ABC transporter membrane protein 2, HAAT family [K11961]
- Bcen2424_4633: ABC transporter related [K11962]
- Bcen2424_0907: ABC transporter related protein [K11962]
- Bcen2424_0906: amino acid/amide ABC transporter ATP-binding protein 2, HAAT family [K11963]
- Bcen2424_4632: amino acid/amide ABC transporter ATP-binding protein 2, HAAT family [K11963]
- Bcen2424_5542: extracellular solute-binding protein, family 5 [K15580]
- Bcen2424_5541: binding-protein-dependent transport systems inner membrane component [K15581]
- Bcen2424_5540: binding-protein-dependent transport systems inner membrane component [K15582]
- Bcen2424_5539: oligopeptide/dipeptide ABC transporter, ATPase subunit [K15583]
- Bcen2424_5538: oligopeptide/dipeptide ABC transporter, ATPase subunit [K10823]
- Bcen2424_3045: extracellular solute-binding protein, family 5 [K12368]
- Bcen2424_2923: extracellular solute-binding protein, family 5 [K12368]
- Bcen2424_4016: extracellular solute-binding protein, family 5 [K12368]
- Bcen2424_3044: binding-protein-dependent transport systems inner membrane component [K12369]
- Bcen2424_3043: binding-protein-dependent transport systems inner membrane component [K12370]
- Bcen2424_3042: oligopeptide/dipeptide ABC transporter, ATPase subunit [K12371]
- Bcen2424_3041: oligopeptide/dipeptide ABC transporter, ATPase subunit [K12372]
- Bcen2424_4163: extracellular solute-binding protein, family 5 [K13889]
- Bcen2424_4164: binding-protein-dependent transport systems inner membrane component [K13890]
- Bcen2424_4165: binding-protein-dependent transport systems inner membrane component [K13891]
- Bcen2424_4162: oligopeptide/dipeptide ABC transporter, ATPase subunit [K13892]
- Bcen2424_1710: extracellular solute-binding protein, family 5 [K13893]

Compounds on the reference map, across all species:
Orthophosphate; L-Glutamate; D-Glucose; Heme; Manganese; Glycine; Zinc cation; L-Alanine; L-Lysine; L-Aspartate; Glutathione; Sulfate; L-Arginine; L-Glutamine; L-Serine; Copper; L-Ornithine; L-Phenylalanine; Urea; Nitrite; Sucrose; sn-Glycerol 3-phosphate; D-Fructose; Oligopeptide; Dipeptide; Choline; Glycerol; Biotin; D-Ribose; L-Leucine; Putrescine; L-Histidine; myo-Inositol; N-Acetyl-D-glucosamine; L-Proline; L-Amino acid; D-Mannose; Cobalt ion; D-Xylose; L-Valine; Cellobiose; L-Threonine; Maltose; Adenosine; Lactose; Nitrate; Taurine; Riboflavin; L-Arabinose; HCO3-; Nickel; Inosine; Uridine; Spermidine; Thiosulfate; Deoxyguanosine; D-Galacturonate; Lipopolysaccharide; Thiamine; Xylitol; Guanosine; Mannitol; L-Isoleucine; 5-Aminolevulinate; Pectate; Cytidine; Carnitine; L-Cystine; Raffinose; Erythritol; Deoxyuridine; Deoxyadenosine; Betaine; D-Sorbitol; D-Methionine; Phospholipid; Deoxycytidine; Choline sulfate; Cyclomaltodextrin; alpha,alpha-Trehalose; Orthophosphoric monoester; Hydroxyproline; Inositol 1-phosphate; 4-Trimethylammoniobutanoate; 4-Amino-5-hydroxymethyl-2-methylpyrimidine; Sodium cation; Cyanate; D-Allose; Phthalate; Xylobiose; Bacitracin; Chitobiose; Nopaline; D-Rhamnose; Xanthosine; Lipoprotein; Maltotriose; Maltodextrin; Oleandomycin; Isomaltotriose; Digalacturonate; 2-Aminoethylphosphonate; Galactose oligosaccharide; Methyl beta-D-galactoside; (E)-4-(Trimethylammonio)but-2-enoate; Octopine; Ciprofloxacin; Melibiose; Deoxyinosine; Vitamin B12; Fe(III)hydroxamate; Fe(III)dicitrate; Fe-enterobactin; Molybdate; Norfloxacin; Capsular polysaccharide; Lipo-oligosaccharide; Teichoic acid; Hemine; Sparfloxacin; Moxifloxacin; Polymyxin B; Colistin sulfate; Fe2+; Fe3+; Alkanesulfonate; Coelichelin; AI-2; Mannopine; Nickel(2+); N-Formyl-4-amino-5-aminomethyl-2-methylpyrimidine; alpha-1,5-L-Arabinobiose; alpha-1,5-L-Arabinotriose; alpha-1,5-L-Arabinotetraose; Aldotetraouronic acid; Tungstate; D-Galactofuranose; S-Methyl-L-cysteine; Maltotetraose
